Carbon metabolism - Buteo buteo (common buzzard)
KEGG pathway bbut01200
Organism: Buteo buteo (common buzzard) (Eukaryotes > Animals > Birds > Accipitriformes)
Derived from the reference map by orthology, which does not show that the pathway is active here.
Only part of this genome's gene assignments is listed here.
Class: Pathway map

Carbon metabolism is the most basic aspect of life. This map presents an overall view of central carbon metabolism, where the number of carbons is shown for each compound denoted by a circle, excluding a cofactor (CoA, CoM, THF, or THMPT) that is replaced by an asterisk. The map contains carbon utilization pathways of glycolysis (map00010), pentose phosphate pathway (map00030), and citrate cycle (map00020), and six known carbon fixation pathways (map00710 and map00720) as well as some pathways of methane metabolism (map00680). The six carbon fixation pathways are: (1) reductive pentose phosphate cycle (Calvin cycle) in plants and cyanobacteria that perform oxygenic photosynthesis, (2) reductive citrate cycle in photosynthetic green sulfur bacteria and some chemolithoautotrophs, (3) 3-hydroxypropionate bi-cycle in photosynthetic green nonsulfur bacteria, two variants of 4-hydroxybutyrate pathways in Crenarchaeota called (4) hydroxypropionate-hydroxybutyrate cycle and (5) dicarboxylate-hydroxybutyrate cycle, and (6) reductive acetyl-CoA pathway in methanogenic bacteria.

Glycolysis (Embden-Meyerhof pathway), glucose => pyruvate (module M00001, complete in this genome)
Step 1: alpha-D-Glucose => alpha-D-Glucose 6-phosphate. ATP + alpha-D-Glucose <=> ADP + alpha-D-Glucose 6-phosphate (R01786, EC 2.7.1.2). Catalysed by glucokinase: GCK (142038362). Alternatively: alpha-D-Glucose + ADP <=> alpha-D-Glucose 6-phosphate + AMP (R09085, EC 2.7.1.147). Catalysed by ADP-dependent glucokinase: ADPGK (142039241).
Step 2: alpha-D-Glucose 6-phosphate <=> D-Fructose 6-phosphate (R13199, EC 5.3.1.9). Catalysed by glucose-6-phosphate isomerase: GPI (142036650).
Step 3: D-Fructose 6-phosphate => D-Fructose 1,6-bisphosphate. ATP + D-Fructose 6-phosphate <=> ADP + D-Fructose 1,6-bisphosphate (R00756, EC 2.7.1.11). Catalysed by 6-phosphofructokinase 1: PFKL (142032884), PFKP (142039325), PFKM (142041049).
Step 4: D-Fructose 1,6-bisphosphate <=> Glycerone phosphate + D-Glyceraldehyde 3-phosphate (R01068, EC 4.1.2.13). Catalysed by fructose-bisphosphate aldolase, class I: ALDOB (142026543), ALDOC (142033088).
Step 5: Glycerone phosphate <=> D-Glyceraldehyde 3-phosphate. D-Glyceraldehyde 3-phosphate <=> Glycerone phosphate (R01015, EC 5.3.1.1). Catalysed by triosephosphate isomerase (TIM): TPI1 (142033944).
Step 6: D-Glyceraldehyde 3-phosphate <=> 3-Phospho-D-glyceroyl phosphate. D-Glyceraldehyde 3-phosphate + Orthophosphate + NAD+ <=> 3-Phospho-D-glyceroyl phosphate + NADH + H+ (R01061, EC 1.2.1.12). Catalysed by glyceraldehyde 3-phosphate dehydrogenase (phosphorylating): GAPDH (142033920).
Step 7: 3-Phospho-D-glyceroyl phosphate <=> 3-Phospho-D-glycerate. ATP + 3-Phospho-D-glycerate <=> ADP + 3-Phospho-D-glyceroyl phosphate (R01512, EC 2.7.2.3). Catalysed by phosphoglycerate kinase: PGK1 (142043165).
Step 8: 3-Phospho-D-glycerate <=> 2-Phospho-D-glycerate. 2-Phospho-D-glycerate <=> 3-Phospho-D-glycerate (R01518, EC 5.4.2.11). Catalysed by 2,3-bisphosphoglycerate-dependent phosphoglycerate mutase: PGAM1 (142030283).
Step 9: 2-Phospho-D-glycerate <=> Phosphoenolpyruvate. 2-Phospho-D-glycerate <=> Phosphoenolpyruvate + H2O (R00658, EC 4.2.1.11). Catalysed by enolase 1/2/3: ENO1 (142030870), ENO2 (142033948); enolase 4: ENO4 (142030700).
Step 10: Phosphoenolpyruvate => Pyruvate. ATP + Pyruvate <=> ADP + Phosphoenolpyruvate (R00200, EC 2.7.1.40). Catalysed by pyruvate kinase: PKM (142039247).

Citrate cycle (TCA cycle, Krebs cycle) (module M00009, complete in this genome)
Step 1: Acetyl-CoA + Oxaloacetate <=> Citrate. Citrate + CoA <=> Acetyl-CoA + H2O + Oxaloacetate (R00351, EC 2.3.3.1). Catalysed by citrate synthase: CS (142041089).
Step 2: Citrate => Isocitrate. Citrate <=> cis-Aconitate + H2O (R01325, EC 4.2.1.3). Catalysed by aconitate hydratase: ACO1 (142026484), ACO2 (142041810). Then: Isocitrate <=> cis-Aconitate + H2O (R01900, EC 4.2.1.3). Catalysed by aconitate hydratase: ACO1, ACO2. Alternatively: Citrate <=> Isocitrate (R01324, EC 4.2.1.3). Catalysed by aconitate hydratase: ACO1, ACO2.
Step 3: Isocitrate => 2-Oxoglutarate. Isocitrate + NADP+ <=> Oxalosuccinate + NADPH + H+ (R01899, EC 1.1.1.42). Catalysed by isocitrate dehydrogenase: IDH1 (142031213), IDH2 (142038860). Then: Oxalosuccinate <=> 2-Oxoglutarate + CO2 (R00268, EC 1.1.1.42). Catalysed by isocitrate dehydrogenase: IDH1, IDH2. Alternatively: Isocitrate + NADP+ <=> 2-Oxoglutarate + CO2 + NADPH + H+ (R00267, EC 1.1.1.42). Catalysed by isocitrate dehydrogenase: IDH1, IDH2. Alternatively: Isocitrate + NAD+ <=> 2-Oxoglutarate + CO2 + NADH + H+ (R00709, EC 1.1.1.41). Catalysed by isocitrate dehydrogenase (NAD+): IDH3G (142025762), IDH3B (142035673), IDH3A (142039177).
Step 4: 2-Oxoglutarate + Enzyme N6-(lipoyl)lysine => [Dihydrolipoyllysine-residue succinyltransferase] S-succinyldihydrolipoyllysine. 2-Oxoglutarate + Thiamin diphosphate <=> 3-Carboxy-1-hydroxypropyl-ThPP + CO2 (R00621, EC 1.2.4.2). Catalysed by 2-oxoglutarate dehydrogenase E1 component: OGDHL (142030624), OGDH (142038374). Then: 3-Carboxy-1-hydroxypropyl-ThPP + Enzyme N6-(lipoyl)lysine <=> [Dihydrolipoyllysine-residue succinyltransferase] S-succinyldihydrolipoyllysine + Thiamin diphosphate (R03316, EC 1.2.4.2). Catalysed by 2-oxoglutarate dehydrogenase E1 component: OGDHL, OGDH. Alternatively: 2-Oxoglutarate + Enzyme N6-(lipoyl)lysine <=> [Dihydrolipoyllysine-residue succinyltransferase] S-succinyldihydrolipoyllysine + CO2 (R01700, EC 1.2.4.2). Catalysed by 2-oxoglutarate dehydrogenase E1 component: OGDHL, OGDH.
Step 5: [Dihydrolipoyllysine-residue succinyltransferase] S-succinyldihydrolipoyllysine => Succinyl-CoA + Enzyme N6-(dihydrolipoyl)lysine. Succinyl-CoA + Enzyme N6-(dihydrolipoyl)lysine <=> CoA + [Dihydrolipoyllysine-residue succinyltransferase] S-succinyldihydrolipoyllysine (R02570, EC 2.3.1.61). Catalysed by 2-oxoglutarate dehydrogenase E2 component (dihydrolipoamide succinyltransferase): DLST (142032068).
Step 6: Enzyme N6-(dihydrolipoyl)lysine => Enzyme N6-(lipoyl)lysine. Enzyme N6-(dihydrolipoyl)lysine + NAD+ <=> Enzyme N6-(lipoyl)lysine + NADH + H+ (R07618, EC 1.8.1.4). Catalysed by dihydrolipoyl dehydrogenase: DLD (142029806).
Step 7: Succinyl-CoA <=> Succinate. GTP + Succinate + CoA <=> GDP + Orthophosphate + Succinyl-CoA (R00432, EC 6.2.1.4). Catalysed by succinyl-CoA synthetase alpha subunit: SUCLG1 (142040388); succinyl-CoA synthetase beta subunit: SUCLA2 (142039553), SUCLG2 (142042535). Alternatively: ITP + Succinate + CoA <=> IDP + Orthophosphate + Succinyl-CoA (R00727, EC 6.2.1.4). Catalysed by succinyl-CoA synthetase alpha subunit: SUCLG1; succinyl-CoA synthetase beta subunit: SUCLA2, SUCLG2.
Step 8: Succinate <=> Fumarate. Quinone + Succinate <=> Hydroquinone + Fumarate (R02164, EC 1.3.5.1). Catalysed by succinate dehydrogenase (ubiquinone) flavoprotein subunit: SDHA (142028849); succinate dehydrogenase (ubiquinone) iron-sulfur subunit: SDHB (142030967); succinate dehydrogenase (ubiquinone) cytochrome b560 subunit: SDHC (142036892); succinate dehydrogenase (ubiquinone) membrane anchor subunit: SDHD (142034232).
Step 9: Fumarate <=> (S)-Malate. (S)-Malate <=> Fumarate + H2O (R01082, EC 4.2.1.2). Catalysed by fumarate hydratase, class II: FH (142028850).
Step 10: (S)-Malate <=> Oxaloacetate. (S)-Malate + NAD+ <=> Oxaloacetate + NADH + H+ (R00342, EC 1.1.1.37). Catalysed by malate dehydrogenase: MDH1 (142034408); malate dehydrogenase: MDH2 (142033013).

Pentose phosphate pathway, oxidative phase, glucose-6P => ribulose-5P (module M00006, complete in this genome)
Step 1: beta-D-Glucose 6-phosphate => D-Glucono-1,5-lactone 6-phosphate. beta-D-Glucose 6-phosphate + NADP+ <=> D-Glucono-1,5-lactone 6-phosphate + NADPH + H+ (R02736, EC 1.1.1.363, 1.1.1.49). Catalysed by hexose-6-phosphate dehydrogenase: H6PD (142030874).
Step 2: D-Glucono-1,5-lactone 6-phosphate => 6-Phospho-D-gluconate. D-Glucono-1,5-lactone 6-phosphate + H2O <=> 6-Phospho-D-gluconate (R02035, EC 3.1.1.31). Catalysed by 6-phosphogluconolactonase: PGLS (142029944); hexose-6-phosphate dehydrogenase: H6PD.
Step 3: 6-Phospho-D-gluconate => D-Ribulose 5-phosphate. 6-Phospho-D-gluconate + NADP+ <=> D-Ribulose 5-phosphate + CO2 + NADPH + H+ (R01528, EC 1.1.1.44). Catalysed by 6-phosphogluconate dehydrogenase: PGD (142030888). Alternatively: 6-Phospho-D-gluconate + NAD+ <=> D-Ribulose 5-phosphate + CO2 + NADH + H+ (R10221, EC 1.1.1.343). Catalysed by 6-phosphogluconate dehydrogenase: PGD.

Pentose phosphate pathway, non-oxidative phase, fructose-6P => ribose-5P (module M00007, complete in this genome)
Step 1: D-Fructose 6-phosphate + D-Glyceraldehyde 3-phosphate <=> D-Erythrose 4-phosphate + D-Xylulose 5-phosphate (R01067, EC 2.2.1.1). Catalysed by transketolase: TKT (142042575).
Step 2: D-Erythrose 4-phosphate + D-Fructose 6-phosphate <=> Sedoheptulose 7-phosphate + D-Glyceraldehyde 3-phosphate. Sedoheptulose 7-phosphate + D-Glyceraldehyde 3-phosphate <=> D-Erythrose 4-phosphate + D-Fructose 6-phosphate (R08575, EC 2.2.1.2). Catalysed by transaldolase: TALDO1 (142040500).
Step 3: Sedoheptulose 7-phosphate + D-Glyceraldehyde 3-phosphate <=> D-Ribose 5-phosphate + D-Xylulose 5-phosphate (R01641, EC 2.2.1.1). Catalysed by transketolase: TKT.
Step 4: D-Xylulose 5-phosphate <=> D-Ribulose 5-phosphate. Reaction R01529.
Step 5: D-Ribulose 5-phosphate <=> D-Ribose 5-phosphate. D-Ribose 5-phosphate <=> D-Ribulose 5-phosphate (R01056, EC 5.3.1.6). Catalysed by ribose 5-phosphate isomerase A: RPIA (142040445).

Photorespiration (module M00532, partly present)
Step 1: D-Ribulose 1,5-bisphosphate => 2-Phosphoglycolate + 3-Phospho-D-glycerate. Reaction R03140.
Step 2: 2-Phosphoglycolate => Glycolate. 2-Phosphoglycolate + H2O <=> Glycolate + Orthophosphate (R01334, EC 3.1.3.18). Catalysed by phosphoglycolate phosphatase: PGP (142045439).
Step 3: Glycolate + Oxygen <=> Glyoxylate + Hydrogen peroxide (R00475, EC 1.1.3.15). Catalysed by (S)-2-hydroxy-acid oxidase: HAO2 (142034071), HAO1 (142034939).
Step 4: Hydrogen peroxide => Oxygen. 2 Hydrogen peroxide <=> Oxygen + 2 H2O (R00009, EC 1.11.1.6). Catalysed by catalase: CAT (142040415).
Step 5: From the product of step 3: Glyoxylate + L-Glutamate => 2-Oxoglutarate + Glycine. Glycine + 2-Oxoglutarate <=> Glyoxylate + L-Glutamate (R00372, EC 2.6.1.44). Catalysed by alanine-glyoxylate transaminase / (R)-3-amino-2-methylpropionate-pyruvate transaminase: AGXT2 (142026933); alanine-glyoxylate transaminase / serine-glyoxylate transaminase / serine-pyruvate transaminase: AGXT (142033378).
  Alternative to step 5: Glyoxylate => Glycine. L-Alanine + Glyoxylate <=> Pyruvate + Glycine (R00369, EC 2.6.1.44). Catalysed by alanine-glyoxylate transaminase / (R)-3-amino-2-methylpropionate-pyruvate transaminase: AGXT2; alanine-glyoxylate transaminase / serine-glyoxylate transaminase / serine-pyruvate transaminase: AGXT.
Step 6: Glycine => L-Serine. 5,10-Methylenetetrahydrofolate + Glycine + H2O <=> Tetrahydrofolate + L-Serine (R00945, EC 2.1.2.1). Catalysed by glycine hydroxymethyltransferase: SHMT2 (142041113), SHMT1 (142045384).
Step 7: L-Serine + Glyoxylate <=> Hydroxypyruvate + Glycine (R00588, EC 2.6.1.45). Catalysed by alanine-glyoxylate transaminase / serine-glyoxylate transaminase / serine-pyruvate transaminase: AGXT.
Step 8: Hydroxypyruvate => D-Glycerate. Reaction R01388 or R01392.
Step 9: D-Glycerate => 3-Phospho-D-glycerate. Reaction R01514.
Step 10: From the product of step 7: Glycine => Ammonia. Glycine + Tetrahydrofolate + NAD+ <=> 5,10-Methylenetetrahydrofolate + Ammonia + CO2 + NADH + H+ (R01221, EC 1.4.1.27). Catalysed by dihydrolipoyl dehydrogenase: DLD; glycine cleavage system T protein (aminomethyltransferase): AMT (142042803); glycine cleavage system H protein: GCSH (142036609).

Malonate semialdehyde pathway, propanoyl-CoA => acetyl-CoA (module M00013, partly present)
Step 1: Propanoyl-CoA => Propenoyl-CoA. Electron-transferring flavoprotein + Propanoyl-CoA <=> Reduced electron-transferring flavoprotein + Propenoyl-CoA (R04432, EC 1.3.8.1). Catalysed by butyryl-CoA dehydrogenase: ACADS (142037371). Alternatively: Propanoyl-CoA + Oxygen <=> Propenoyl-CoA + Hydrogen peroxide (R12356, EC 1.3.3.6). Catalysed by acyl-CoA oxidase: ACOX3 (142028602), ACOX1 (142038794).
Step 2: Propenoyl-CoA => 3-Hydroxypropionyl-CoA. 3-Hydroxypropionyl-CoA <=> Propenoyl-CoA + H2O (R03045, EC 4.2.1.17). Catalysed by enoyl-CoA hydratase: ECHS1 (142030063).
Step 3: 3-Hydroxypropionyl-CoA => 3-Hydroxypropanoate. 3-Hydroxypropanoate + CoA <=> 3-Hydroxypropionyl-CoA + H2O (R03158, EC 3.1.2.4). Catalysed by 3-hydroxyisobutyryl-CoA hydrolase: HIBCH (142031111).
Step 4: 3-Hydroxypropanoate => 3-Oxopropanoate. Reaction R01608.
Step 5: 3-Oxopropanoate => Acetyl-CoA. 3-Oxopropanoate + CoA + NAD+ <=> Acetyl-CoA + CO2 + NADH + H+ (R00705, EC 1.2.1.18, 1.2.1.27). Catalysed by malonate-semialdehyde dehydrogenase (acetylating) / methylmalonate-semialdehyde dehydrogenase: ALDH6A1 (142032083). Alternatively: 3-Oxopropanoate + CoA + NADP+ <=> Acetyl-CoA + CO2 + NADPH + H+ (R00706, EC 1.2.1.18). Catalysed by malonate-semialdehyde dehydrogenase (acetylating) / methylmalonate-semialdehyde dehydrogenase: ALDH6A1.

Glycine cleavage system (module M00621, partly present)
Step 1: Glycine + Lipoylprotein => [Protein]-S8-aminomethyldihydrolipoyllysine + CO2. Reaction R03425.
Step 2: [Protein]-S8-aminomethyldihydrolipoyllysine + Tetrahydrofolate <=> Dihydrolipoylprotein + 5,10-Methylenetetrahydrofolate + Ammonia (R04125, EC 2.1.2.10). Catalysed by glycine cleavage system T protein (aminomethyltransferase): AMT.
Step 3: Dihydrolipoylprotein => Lipoylprotein. Dihydrolipoylprotein + NAD+ <=> Lipoylprotein + NADH + H+ (R03815, EC 1.8.1.4). Catalysed by dihydrolipoyl dehydrogenase: DLD.
Step 4: From the substrate of step 2: Glycine + Tetrahydrofolate => Ammonia + 5,10-Methylenetetrahydrofolate. Reaction R01221 (DLD, AMT, GCSH), as in step 10 of module M00532.

Serine biosynthesis, glycerate-3P => serine (module M00020, partly present)
Step 1: 3-Phospho-D-glycerate => 3-Phosphonooxypyruvate. Reaction R01513.
Step 2: 3-Phosphonooxypyruvate => O-Phospho-L-serine. O-Phospho-L-serine + 2-Oxoglutarate <=> 3-Phosphonooxypyruvate + L-Glutamate (R04173, EC 2.6.1.52). Catalysed by phosphoserine aminotransferase: PSAT1 (142026876).
Step 3: O-Phospho-L-serine => L-Serine. O-Phospho-L-serine + H2O <=> L-Serine + Orthophosphate (R00582, EC 3.1.3.3). Catalysed by phosphoserine phosphatase: PSPH (142033034).

Propanoyl-CoA metabolism, propanoyl-CoA => succinyl-CoA (module M00741, partly present)
Step 1: Propanoyl-CoA => (S)-Methylmalonyl-CoA. ATP + Propanoyl-CoA + HCO3- <=> ADP + Orthophosphate + (S)-Methylmalonyl-CoA (R01859, EC 6.4.1.3). Catalysed by propionyl-CoA carboxylase alpha subunit: PCCA (142039457); propionyl-CoA carboxylase beta subunit: PCCB (142032861).
Step 2: (S)-Methylmalonyl-CoA => (R)-Methylmalonyl-CoA. Reaction R02765.
Step 3: (R)-Methylmalonyl-CoA <=> Succinyl-CoA (R00833, EC 5.4.99.2). Catalysed by methylmalonyl-CoA mutase: MMUT (142040764).

Further reactions
  Crotonoyl-CoA <=> (S)-3-Hydroxybutanoyl-CoA. (S)-3-Hydroxybutanoyl-CoA <=> Crotonoyl-CoA + H2O (R03026, EC 4.2.1.17). Catalysed by enoyl-CoA hydratase: ECHS1.
  Acetoacetyl-CoA <=> Acetyl-CoA. 2 Acetyl-CoA <=> CoA + Acetoacetyl-CoA (R00238, EC 2.3.1.9). Catalysed by acetyl-CoA C-acetyltransferase: ACAT2 (142034553), ACAT1 (142041318).
  D-Erythrose 4-phosphate + Glycerone phosphate => Sedoheptulose 1,7-bisphosphate. Sedoheptulose 1,7-bisphosphate <=> Glycerone phosphate + D-Erythrose 4-phosphate (R01829, EC 4.1.2.13). Catalysed by fructose-bisphosphate aldolase, class I: ALDOB, ALDOC.
  Pyruvate => Oxaloacetate. ATP + Pyruvate + HCO3- <=> ADP + Orthophosphate + Oxaloacetate (R00344, EC 6.4.1.1). Catalysed by pyruvate carboxylase: PC (142045698).
  D-Glycerate => 2-Phospho-D-glycerate. D-Glycerate + ATP <=> 2-Phospho-D-glycerate + ADP (R08572, EC 2.7.1.165). Catalysed by glycerate 2-kinase: GLYCTK (142042715).
  Oxaloacetate <=> L-Aspartate. L-Aspartate + 2-Oxoglutarate <=> Oxaloacetate + L-Glutamate (R00355, EC 2.6.1.1). Catalysed by aspartate aminotransferase, cytoplasmic: GOT1 (142030270); aspartate aminotransferase, mitochondrial: GOT2 (142036805).
  (S)-Malate <=> Pyruvate. (S)-Malate + NAD+ <=> Pyruvate + CO2 + NADH + H+ (R00214, EC 1.1.1.38). Catalysed by malate dehydrogenase (oxaloacetate-decarboxylating): ME2 (142027371).
  Acetate => Acetyl-CoA. ATP + Acetate + CoA <=> AMP + Diphosphate + Acetyl-CoA (R00235, EC 6.2.1.1). Catalysed by acetyl-CoA synthetase: 142032078, ACSS1 (142037815), ACSS2 (142045485).
  Glycerone => Glycerone phosphate. ATP + Glycerone <=> ADP + Glycerone phosphate (R01011, EC 2.7.1.29). Catalysed by triose/dihydroxyacetone kinase / FAD-AMP lyase (cyclizing): TKFC (142040461).
  D-Ribose 5-phosphate <=> 5-Phospho-alpha-D-ribose 1-diphosphate. ATP + D-Ribose 5-phosphate <=> AMP + 5-Phospho-alpha-D-ribose 1-diphosphate (R01049, EC 2.7.6.1). Catalysed by ribose-phosphate pyrophosphokinase: PRPS1 (142043018), PRPS2 (142044708).
  2-Oxoglutarate <=> L-Glutamate. L-Glutamate + NADP+ + H2O <=> 2-Oxoglutarate + Ammonia + NADPH + H+ (R00248, EC 1.4.1.3). Catalysed by glutamate dehydrogenase (NAD(P)+): GLUD1 (142030094), 142044205.
  Pyruvate => Acetyl-CoA. Pyruvate + CoA + NAD+ <=> Acetyl-CoA + CO2 + NADH + H+ (R00209, EC 1.2.1.104). Catalysed by pyruvate dehydrogenase E1 component subunit alpha: PDHA1 (142033521); pyruvate dehydrogenase E1 component subunit beta: PDHB (142042935); dihydrolipoyl dehydrogenase: DLD; pyruvate dehydrogenase E2 component (dihydrolipoyllysine-residue acetyltransferase): DLAT (142034227).
  Butanoyl-CoA => Crotonoyl-CoA. Butanoyl-CoA + FAD <=> FADH2 + Crotonoyl-CoA (R01175, EC 1.3.3.6, 1.3.8.1). Catalysed by acyl-CoA oxidase: ACOX3, ACOX1; butyryl-CoA dehydrogenase: ACADS.
  2-Oxoglutarate => Succinyl-CoA. 2-Oxoglutarate + CoA + NAD+ <=> Succinyl-CoA + CO2 + NADH + H+ (R08549, EC 1.2.1.105). Catalysed by 2-oxoglutarate dehydrogenase E1 component: OGDHL, OGDH; dihydrolipoyl dehydrogenase: DLD; 2-oxoglutarate dehydrogenase E2 component (dihydrolipoamide succinyltransferase): DLST.
  alpha-D-Glucose 6-phosphate <=> beta-D-Fructose 6-phosphate (R02740, EC 5.3.1.9). Catalysed by glucose-6-phosphate isomerase: GPI.
  L-Serine => Ammonia + Pyruvate. L-Serine <=> Pyruvate + Ammonia (R00220, EC 4.3.1.17, 4.3.1.19). Catalysed by threonine dehydratase: 142030115; L-serine/L-threonine ammonia-lyase: SDSL (142036460).
  Ammonia => Carbamoyl phosphate. 2 ATP + Ammonia + CO2 + H2O <=> 2 ADP + Orthophosphate + Carbamoyl phosphate (R00149, EC 6.3.4.16). Catalysed by carbamoyl-phosphate synthase (ammonia): CPS1 (142031071).
  D-Gluconic acid => 6-Phospho-D-gluconate. ATP + D-Gluconic acid <=> ADP + 6-Phospho-D-gluconate (R01737, EC 2.7.1.12). Catalysed by gluconokinase: IDNK (142026869).
  Formaldehyde => Formate. S-Formylglutathione + H2O <=> Formate + Glutathione (R00527, EC 3.1.2.12). Catalysed by S-formylglutathione hydrolase: ESD (142039551).
  Formaldehyde => Formate. S-(Hydroxymethyl)glutathione + NAD+ <=> S-Formylglutathione + NADH + H+ (R06983, EC 1.1.1.284). Catalysed by S-(hydroxymethyl)glutathione dehydrogenase / alcohol dehydrogenase: 142032580.
  D-Glucono-1,5-lactone => D-Gluconic acid. D-Glucono-1,5-lactone + H2O <=> D-Gluconic acid (R01519, EC 3.1.1.17). Catalysed by gluconolactonase: RGN (142044599), 142044615.

Modules complete in this genome
  Citrate cycle, first carbon oxidation, oxaloacetate => 2-oxoglutarate (M00010)
  Citrate cycle, second carbon oxidation, 2-oxoglutarate => oxaloacetate (M00011)
  Glycolysis, core module involving three-carbon compounds (M00002)
  PRPP biosynthesis, ribose-5P => PRPP (M00005)
  Pentose phosphate pathway, oxidative phase, glucose-6P => ribulose-5P (M00006)
  Glycolysis (Embden-Meyerhof pathway), glucose => pyruvate (M00001)
  Pentose phosphate pathway, non-oxidative phase, fructose-6P => ribose-5P (M00007)
  Citrate cycle (TCA cycle, Krebs cycle) (M00009)
  Pyruvate oxidation, pyruvate => acetyl-CoA (M00307)
